# Benzoate degradation - Mesorhizobium ciceri CC1192
KEGG pathway mcic00362
Organism: Mesorhizobium ciceri CC1192 (Prokaryotes > Bacteria > Alphaproteobacteria > Mesorhizobium)
Projected from a reference pathway through KEGG orthologs, so not all of it need apply to this organism.
Class: Metabolism > Xenobiotics biodegradation and metabolism

[Reactions]
2-Oxo-2,3-dihydrofuran-5-acetate => 3-Oxoadipate. 2-Oxo-2,3-dihydrofuran-5-acetate + H2O <=> 3-Oxoadipate (R02991, EC 3.1.1.24). Catalysed by 3-oxoadipate enol-lactonase: A4R28_01030, A4R28_15185.
Cyclohexane-1-carboxylate => trans-4-Hydroxycyclohexanecarboxylate. Cyclohexane-1-carboxylate + 2 Reduced ferredoxin + Oxygen + 2 H+ <=> trans-4-Hydroxycyclohexanecarboxylate + 2 Oxidized ferredoxin + H2O (R13327, EC 1.14.15.40). Catalysed by 3-phenylpropionate/trans-cinnamate dioxygenase ferredoxin reductase component: A4R28_25930, A4R28_28180; ferredoxin, 2Fe-2S: A4R28_06535.
Catechol => 2-Hydroxymuconate semialdehyde. Catechol + Oxygen <=> 2-Hydroxymuconate semialdehyde (R00816, EC 1.13.11.2). Catalysed by catechol 2,3-dioxygenase: A4R28_05325.
2-Hydroxy-2,4-pentadienoate => 4-Hydroxy-2-oxopentanoate. 2-Hydroxy-2,4-pentadienoate + H2O <=> 4-Hydroxy-2-oxopentanoate (R02601, EC 4.2.1.80). Catalysed by 2-keto-4-pentenoate hydratase: A4R28_02665.
2-Hydroxymuconate <=> gamma-Oxalocrotonate (R03966, EC 5.3.2.6). Catalysed by 4-oxalocrotonate tautomerase: A4R28_03190, A4R28_13460, A4R28_23525.
Benzene-1,2,4-triol => 3-Hydroxy-cis,cis-muconate. Benzene-1,2,4-triol + Oxygen <=> 3-Hydroxy-cis,cis-muconate (R04061, EC 1.13.11.37). Catalysed by hydroxyquinol 1,2-dioxygenase: A4R28_00405.
2-Maleylacetate => 3-Oxoadipate. 3-Oxoadipate + NAD+ <=> 2-Maleylacetate + NADH + H+ (R02988, EC 1.3.1.32). Catalysed by maleylacetate reductase: A4R28_00370.
3-Oxoadipyl-CoA => Succinyl-CoA + Acetyl-CoA. Succinyl-CoA + Acetyl-CoA <=> CoA + 3-Oxoadipyl-CoA (R00829, EC 2.3.1.174). Catalysed by 3-oxoadipyl-CoA thiolase: A4R28_22945.
2-Maleylacetate => 3-Oxoadipate. 3-Oxoadipate + NADP+ <=> 2-Maleylacetate + NADPH + H+ (R02989, EC 1.3.1.32). Catalysed by maleylacetate reductase: A4R28_00370.
3,4-Dihydroxybenzoate => 3-Carboxy-cis,cis-muconate. 3,4-Dihydroxybenzoate + Oxygen <=> 3-Carboxy-cis,cis-muconate (R01631, EC 1.13.11.3). Catalysed by protocatechuate 3,4-dioxygenase, alpha subunit: A4R28_01045; protocatechuate 3,4-dioxygenase, beta subunit: A4R28_01040.
3-Carboxy-cis,cis-muconate => 2-Carboxy-2,5-dihydro-5-oxofuran-2-acetate. 2-Carboxy-2,5-dihydro-5-oxofuran-2-acetate <=> 3-Carboxy-cis,cis-muconate (R03307, EC 5.5.1.2). Catalysed by 3-carboxy-cis,cis-muconate cycloisomerase: A4R28_01050.
2-Carboxy-2,5-dihydro-5-oxofuran-2-acetate <=> 2-Oxo-2,3-dihydrofuran-5-acetate. 2-Carboxy-2,5-dihydro-5-oxofuran-2-acetate <=> 2-Oxo-2,3-dihydrofuran-5-acetate + CO2 (R03470, EC 4.1.1.44). Catalysed by 4-carboxymuconolactone decarboxylase: A4R28_30725, A4R28_31930, A4R28_01035.
4-Hydroxybenzoate <=> 3,4-Dihydroxybenzoate. 4-Hydroxybenzoate + Oxygen + NADPH + H+ <=> 3,4-Dihydroxybenzoate + NADP+ + H2O (R01298, EC 1.14.13.2). Catalysed by p-hydroxybenzoate 3-monooxygenase: A4R28_01055.
3-Hydroxypimeloyl-CoA => 3-Oxopimeloyl-CoA. 3-Hydroxypimeloyl-CoA + NAD+ <=> 3-Oxopimeloyl-CoA + NADH + H+ (R05305, EC 1.1.1.35). Catalysed by 3-hydroxyacyl-CoA dehydrogenase / enoyl-CoA hydratase / 3-hydroxybutyryl-CoA epimerase: A4R28_28580; 3-hydroxyacyl-CoA dehydrogenase: A4R28_23065.
Glutaryl-CoA => Crotonoyl-CoA. Glutaryl-CoA + Electron-transferring flavoprotein <=> Crotonoyl-CoA + Reduced electron-transferring flavoprotein + CO2 (R02488, EC 1.3.8.6). Catalysed by glutaryl-CoA dehydrogenase: A4R28_16760.
Crotonoyl-CoA => (S)-3-Hydroxybutanoyl-CoA. (S)-3-Hydroxybutanoyl-CoA <=> Crotonoyl-CoA + H2O (R03026, EC 4.2.1.17). Catalysed by enoyl-CoA hydratase: A4R28_28395; 3-hydroxyacyl-CoA dehydrogenase / enoyl-CoA hydratase / 3-hydroxybutyryl-CoA epimerase: A4R28_28580.
(S)-3-Hydroxybutanoyl-CoA => Acetoacetyl-CoA. (S)-3-Hydroxybutanoyl-CoA + NADP+ <=> Acetoacetyl-CoA + NADPH + H+ (R01976, EC 1.1.1.157). Catalysed by 3-hydroxybutyryl-CoA dehydrogenase: A4R28_18845.
Acetoacetyl-CoA => Acetyl-CoA. 2 Acetyl-CoA <=> CoA + Acetoacetyl-CoA (R00238, EC 2.3.1.9). Catalysed by acetyl-CoA C-acetyltransferase: A4R28_28575, A4R28_02485, A4R28_20025.
3-Sulfocatechol => 2-Hydroxymuconate. 3-Sulfocatechol + Oxygen + H2O <=> 2-Hydroxymuconate + Sulfite (R07795, EC 1.13.11.2). Catalysed by catechol 2,3-dioxygenase: A4R28_05325.
